Fatty acid activation (endoplasmic reticular) in Homo sapiens (part 1 of 4)
Subsystem of ecModel (SysBioChalmers/EnzymeConstrained_humanModels), a genome-scale metabolic model of Homo sapiens. It holds 547 reactions and 5 genes.

1. (arm)
   ATP + CoA + oleate -> pmet_HMR_2959  (endoplasmic reticulum)
   Genes: ACSL4 or ACSBG1 or ACSL3 or ACSL1

2. (No1)
   0.0095785 prot_O60488 [extracellular] + pmet_HMR_2959 [endoplasmic reticulum] -> AMP [endoplasmic reticulum] + oleoyl-CoA [endoplasmic reticulum] + PPi [endoplasmic reticulum]
   Genes: ACSL4

3. (No2)
   0.0095785 prot_Q96GR2 [extracellular] + pmet_HMR_2959 [endoplasmic reticulum] -> AMP [endoplasmic reticulum] + oleoyl-CoA [endoplasmic reticulum] + PPi [endoplasmic reticulum]
   Genes: ACSBG1

4. (No3)
   0.0095785 prot_O95573 [extracellular] + pmet_HMR_2959 [endoplasmic reticulum] -> AMP [endoplasmic reticulum] + oleoyl-CoA [endoplasmic reticulum] + PPi [endoplasmic reticulum]
   Genes: ACSL3

5. (No4)
   0.0095785 prot_P33121 [extracellular] + pmet_HMR_2959 [endoplasmic reticulum] -> AMP [endoplasmic reticulum] + oleoyl-CoA [endoplasmic reticulum] + PPi [endoplasmic reticulum]
   Genes: ACSL1

6. (arm)
   AMP + lauroyl-CoA + PPi -> pmet_HMR_2942  (endoplasmic reticulum)
   Genes: ACSL4 or ACSBG1 or ACSL3 or ACSL1

7. (No1)
   0.00023148 prot_O60488 [extracellular] + pmet_HMR_2942 [endoplasmic reticulum] -> ATP [endoplasmic reticulum] + CoA [endoplasmic reticulum] + lauric acid [endoplasmic reticulum]
   Genes: ACSL4

8. (reversible) (arm)
   ATP + CoA + lauric acid -> pmet_HMR_2942_REV  (endoplasmic reticulum)
   Genes: ACSL4 or ACSBG1 or ACSL3 or ACSL1

9. (reversible) (No1)
   0.0095785 prot_O60488 [extracellular] + pmet_HMR_2942_REV [endoplasmic reticulum] -> AMP [endoplasmic reticulum] + lauroyl-CoA [endoplasmic reticulum] + PPi [endoplasmic reticulum]
   Genes: ACSL4

10. (reversible) (No2)
   0.0095785 prot_Q96GR2 [extracellular] + pmet_HMR_2942_REV [endoplasmic reticulum] -> AMP [endoplasmic reticulum] + lauroyl-CoA [endoplasmic reticulum] + PPi [endoplasmic reticulum]
   Genes: ACSBG1

11. (reversible) (No3)
   0.0095785 prot_O95573 [extracellular] + pmet_HMR_2942_REV [endoplasmic reticulum] -> AMP [endoplasmic reticulum] + lauroyl-CoA [endoplasmic reticulum] + PPi [endoplasmic reticulum]
   Genes: ACSL3

12. (reversible) (No4)
   0.0095785 prot_P33121 [extracellular] + pmet_HMR_2942_REV [endoplasmic reticulum] -> AMP [endoplasmic reticulum] + lauroyl-CoA [endoplasmic reticulum] + PPi [endoplasmic reticulum]
   Genes: ACSL1

13. (No2)
   0.00023148 prot_Q96GR2 [extracellular] + pmet_HMR_2942 [endoplasmic reticulum] -> ATP [endoplasmic reticulum] + CoA [endoplasmic reticulum] + lauric acid [endoplasmic reticulum]
   Genes: ACSBG1

14. (No3)
   0.00023148 prot_O95573 [extracellular] + pmet_HMR_2942 [endoplasmic reticulum] -> ATP [endoplasmic reticulum] + CoA [endoplasmic reticulum] + lauric acid [endoplasmic reticulum]
   Genes: ACSL3

15. (No4)
   0.00023148 prot_P33121 [extracellular] + pmet_HMR_2942 [endoplasmic reticulum] -> ATP [endoplasmic reticulum] + CoA [endoplasmic reticulum] + lauric acid [endoplasmic reticulum]
   Genes: ACSL1

16. (arm)
   AMP + PPi + tridecanoyl-CoA -> pmet_HMR_2943  (endoplasmic reticulum)
   Genes: ACSL4 or ACSBG1 or ACSL3 or ACSL1

17. (No1)
   0.00023148 prot_O60488 [extracellular] + pmet_HMR_2943 [endoplasmic reticulum] -> ATP [endoplasmic reticulum] + CoA [endoplasmic reticulum] + tridecylic acid [endoplasmic reticulum]
   Genes: ACSL4

18. (reversible) (arm)
   ATP + CoA + tridecylic acid -> pmet_HMR_2943_REV  (endoplasmic reticulum)
   Genes: ACSL4 or ACSBG1 or ACSL3 or ACSL1

19. (reversible) (No1)
   0.0095785 prot_O60488 [extracellular] + pmet_HMR_2943_REV [endoplasmic reticulum] -> AMP [endoplasmic reticulum] + PPi [endoplasmic reticulum] + tridecanoyl-CoA [endoplasmic reticulum]
   Genes: ACSL4

20. (reversible) (No2)
   0.0095785 prot_Q96GR2 [extracellular] + pmet_HMR_2943_REV [endoplasmic reticulum] -> AMP [endoplasmic reticulum] + PPi [endoplasmic reticulum] + tridecanoyl-CoA [endoplasmic reticulum]
   Genes: ACSBG1

21. (reversible) (No3)
   0.0095785 prot_O95573 [extracellular] + pmet_HMR_2943_REV [endoplasmic reticulum] -> AMP [endoplasmic reticulum] + PPi [endoplasmic reticulum] + tridecanoyl-CoA [endoplasmic reticulum]
   Genes: ACSL3

22. (reversible) (No4)
   0.0095785 prot_P33121 [extracellular] + pmet_HMR_2943_REV [endoplasmic reticulum] -> AMP [endoplasmic reticulum] + PPi [endoplasmic reticulum] + tridecanoyl-CoA [endoplasmic reticulum]
   Genes: ACSL1

23. (No2)
   0.00023148 prot_Q96GR2 [extracellular] + pmet_HMR_2943 [endoplasmic reticulum] -> ATP [endoplasmic reticulum] + CoA [endoplasmic reticulum] + tridecylic acid [endoplasmic reticulum]
   Genes: ACSBG1

24. (No3)
   0.00023148 prot_O95573 [extracellular] + pmet_HMR_2943 [endoplasmic reticulum] -> ATP [endoplasmic reticulum] + CoA [endoplasmic reticulum] + tridecylic acid [endoplasmic reticulum]
   Genes: ACSL3

25. (No4)
   0.00023148 prot_P33121 [extracellular] + pmet_HMR_2943 [endoplasmic reticulum] -> ATP [endoplasmic reticulum] + CoA [endoplasmic reticulum] + tridecylic acid [endoplasmic reticulum]
   Genes: ACSL1

26. (arm)
   AMP + myristoyl-CoA + PPi -> pmet_HMR_2944  (endoplasmic reticulum)
   Genes: ACSL4 or ACSBG1 or ACSL3 or ACSL1

27. (No1)
   0.00023148 prot_O60488 [extracellular] + pmet_HMR_2944 [endoplasmic reticulum] -> ATP [endoplasmic reticulum] + CoA [endoplasmic reticulum] + myristic acid [endoplasmic reticulum]
   Genes: ACSL4

28. (reversible) (arm)
   ATP + CoA + myristic acid -> pmet_HMR_2944_REV  (endoplasmic reticulum)
   Genes: ACSL4 or ACSBG1 or ACSL3 or ACSL1

29. (reversible) (No1)
   0.0095785 prot_O60488 [extracellular] + pmet_HMR_2944_REV [endoplasmic reticulum] -> AMP [endoplasmic reticulum] + myristoyl-CoA [endoplasmic reticulum] + PPi [endoplasmic reticulum]
   Genes: ACSL4

30. (reversible) (No2)
   0.0095785 prot_Q96GR2 [extracellular] + pmet_HMR_2944_REV [endoplasmic reticulum] -> AMP [endoplasmic reticulum] + myristoyl-CoA [endoplasmic reticulum] + PPi [endoplasmic reticulum]
   Genes: ACSBG1

31. (reversible) (No3)
   0.0095785 prot_O95573 [extracellular] + pmet_HMR_2944_REV [endoplasmic reticulum] -> AMP [endoplasmic reticulum] + myristoyl-CoA [endoplasmic reticulum] + PPi [endoplasmic reticulum]
   Genes: ACSL3

32. (reversible) (No4)
   0.0095785 prot_P33121 [extracellular] + pmet_HMR_2944_REV [endoplasmic reticulum] -> AMP [endoplasmic reticulum] + myristoyl-CoA [endoplasmic reticulum] + PPi [endoplasmic reticulum]
   Genes: ACSL1

33. (No2)
   0.00023148 prot_Q96GR2 [extracellular] + pmet_HMR_2944 [endoplasmic reticulum] -> ATP [endoplasmic reticulum] + CoA [endoplasmic reticulum] + myristic acid [endoplasmic reticulum]
   Genes: ACSBG1

34. (No3)
   0.00023148 prot_O95573 [extracellular] + pmet_HMR_2944 [endoplasmic reticulum] -> ATP [endoplasmic reticulum] + CoA [endoplasmic reticulum] + myristic acid [endoplasmic reticulum]
   Genes: ACSL3

35. (No4)
   0.00023148 prot_P33121 [extracellular] + pmet_HMR_2944 [endoplasmic reticulum] -> ATP [endoplasmic reticulum] + CoA [endoplasmic reticulum] + myristic acid [endoplasmic reticulum]
   Genes: ACSL1

36. (arm)
   5-tetradecenoyl-CoA + AMP + PPi -> pmet_HMR_2945  (endoplasmic reticulum)
   Genes: ACSL4 or ACSBG1 or ACSL3 or ACSL1

37. (No1)
   0.00023148 prot_O60488 [extracellular] + pmet_HMR_2945 [endoplasmic reticulum] -> ATP [endoplasmic reticulum] + CoA [endoplasmic reticulum] + physeteric acid [endoplasmic reticulum]
   Genes: ACSL4

38. (reversible) (arm)
   ATP + CoA + physeteric acid -> pmet_HMR_2945_REV  (endoplasmic reticulum)
   Genes: ACSL4 or ACSBG1 or ACSL3 or ACSL1

39. (reversible) (No1)
   0.0095785 prot_O60488 [extracellular] + pmet_HMR_2945_REV [endoplasmic reticulum] -> 5-tetradecenoyl-CoA [endoplasmic reticulum] + AMP [endoplasmic reticulum] + PPi [endoplasmic reticulum]
   Genes: ACSL4

40. (reversible) (No2)
   0.0095785 prot_Q96GR2 [extracellular] + pmet_HMR_2945_REV [endoplasmic reticulum] -> 5-tetradecenoyl-CoA [endoplasmic reticulum] + AMP [endoplasmic reticulum] + PPi [endoplasmic reticulum]
   Genes: ACSBG1

41. (reversible) (No3)
   0.0095785 prot_O95573 [extracellular] + pmet_HMR_2945_REV [endoplasmic reticulum] -> 5-tetradecenoyl-CoA [endoplasmic reticulum] + AMP [endoplasmic reticulum] + PPi [endoplasmic reticulum]
   Genes: ACSL3

42. (reversible) (No4)
   0.0095785 prot_P33121 [extracellular] + pmet_HMR_2945_REV [endoplasmic reticulum] -> 5-tetradecenoyl-CoA [endoplasmic reticulum] + AMP [endoplasmic reticulum] + PPi [endoplasmic reticulum]
   Genes: ACSL1

43. (No2)
   0.00023148 prot_Q96GR2 [extracellular] + pmet_HMR_2945 [endoplasmic reticulum] -> ATP [endoplasmic reticulum] + CoA [endoplasmic reticulum] + physeteric acid [endoplasmic reticulum]
   Genes: ACSBG1

44. (No3)
   0.00023148 prot_O95573 [extracellular] + pmet_HMR_2945 [endoplasmic reticulum] -> ATP [endoplasmic reticulum] + CoA [endoplasmic reticulum] + physeteric acid [endoplasmic reticulum]
   Genes: ACSL3

45. (No4)
   0.00023148 prot_P33121 [extracellular] + pmet_HMR_2945 [endoplasmic reticulum] -> ATP [endoplasmic reticulum] + CoA [endoplasmic reticulum] + physeteric acid [endoplasmic reticulum]
   Genes: ACSL1

46. (arm)
   (9E)-tetradecenoic acid + ATP + CoA -> pmet_HMR_2946  (endoplasmic reticulum)
   Genes: ACSL4 or ACSBG1 or ACSL3 or ACSL1

47. (No1)
   0.0095785 prot_O60488 [extracellular] + pmet_HMR_2946 [endoplasmic reticulum] -> (9E)-tetradecenoyl-CoA [endoplasmic reticulum] + AMP [endoplasmic reticulum] + PPi [endoplasmic reticulum]
   Genes: ACSL4

48. (reversible) (arm)
   (9E)-tetradecenoyl-CoA + AMP + PPi -> pmet_HMR_2946_REV  (endoplasmic reticulum)
   Genes: ACSL4 or ACSBG1 or ACSL3 or ACSL1

49. (reversible) (No1)
   0.00023148 prot_O60488 [extracellular] + pmet_HMR_2946_REV [endoplasmic reticulum] -> (9E)-tetradecenoic acid [endoplasmic reticulum] + ATP [endoplasmic reticulum] + CoA [endoplasmic reticulum]
   Genes: ACSL4

50. (reversible) (No2)
   0.00023148 prot_Q96GR2 [extracellular] + pmet_HMR_2946_REV [endoplasmic reticulum] -> (9E)-tetradecenoic acid [endoplasmic reticulum] + ATP [endoplasmic reticulum] + CoA [endoplasmic reticulum]
   Genes: ACSBG1

51. (reversible) (No3)
   0.00023148 prot_O95573 [extracellular] + pmet_HMR_2946_REV [endoplasmic reticulum] -> (9E)-tetradecenoic acid [endoplasmic reticulum] + ATP [endoplasmic reticulum] + CoA [endoplasmic reticulum]
   Genes: ACSL3

52. (reversible) (No4)
   0.00023148 prot_P33121 [extracellular] + pmet_HMR_2946_REV [endoplasmic reticulum] -> (9E)-tetradecenoic acid [endoplasmic reticulum] + ATP [endoplasmic reticulum] + CoA [endoplasmic reticulum]
   Genes: ACSL1

53. (No2)
   0.0095785 prot_Q96GR2 [extracellular] + pmet_HMR_2946 [endoplasmic reticulum] -> (9E)-tetradecenoyl-CoA [endoplasmic reticulum] + AMP [endoplasmic reticulum] + PPi [endoplasmic reticulum]
   Genes: ACSBG1

54. (No3)
   0.0095785 prot_O95573 [extracellular] + pmet_HMR_2946 [endoplasmic reticulum] -> (9E)-tetradecenoyl-CoA [endoplasmic reticulum] + AMP [endoplasmic reticulum] + PPi [endoplasmic reticulum]
   Genes: ACSL3

55. (No4)
   0.0095785 prot_P33121 [extracellular] + pmet_HMR_2946 [endoplasmic reticulum] -> (9E)-tetradecenoyl-CoA [endoplasmic reticulum] + AMP [endoplasmic reticulum] + PPi [endoplasmic reticulum]
   Genes: ACSL1

56. (arm)
   (7Z)-tetradecenoic acid + ATP + CoA -> pmet_HMR_2947  (endoplasmic reticulum)
   Genes: ACSL4 or ACSBG1 or ACSL3 or ACSL1

57. (No1)
   0.0095785 prot_O60488 [extracellular] + pmet_HMR_2947 [endoplasmic reticulum] -> (7Z)-tetradecenoyl-CoA [endoplasmic reticulum] + AMP [endoplasmic reticulum] + PPi [endoplasmic reticulum]
   Genes: ACSL4

58. (reversible) (arm)
   (7Z)-tetradecenoyl-CoA + AMP + PPi -> pmet_HMR_2947_REV  (endoplasmic reticulum)
   Genes: ACSL4 or ACSBG1 or ACSL3 or ACSL1

59. (reversible) (No1)
   0.00023148 prot_O60488 [extracellular] + pmet_HMR_2947_REV [endoplasmic reticulum] -> (7Z)-tetradecenoic acid [endoplasmic reticulum] + ATP [endoplasmic reticulum] + CoA [endoplasmic reticulum]
   Genes: ACSL4

60. (reversible) (No2)
   0.00023148 prot_Q96GR2 [extracellular] + pmet_HMR_2947_REV [endoplasmic reticulum] -> (7Z)-tetradecenoic acid [endoplasmic reticulum] + ATP [endoplasmic reticulum] + CoA [endoplasmic reticulum]
   Genes: ACSBG1

61. (reversible) (No3)
   0.00023148 prot_O95573 [extracellular] + pmet_HMR_2947_REV [endoplasmic reticulum] -> (7Z)-tetradecenoic acid [endoplasmic reticulum] + ATP [endoplasmic reticulum] + CoA [endoplasmic reticulum]
   Genes: ACSL3

62. (reversible) (No4)
   0.00023148 prot_P33121 [extracellular] + pmet_HMR_2947_REV [endoplasmic reticulum] -> (7Z)-tetradecenoic acid [endoplasmic reticulum] + ATP [endoplasmic reticulum] + CoA [endoplasmic reticulum]
   Genes: ACSL1

63. (No2)
   0.0095785 prot_Q96GR2 [extracellular] + pmet_HMR_2947 [endoplasmic reticulum] -> (7Z)-tetradecenoyl-CoA [endoplasmic reticulum] + AMP [endoplasmic reticulum] + PPi [endoplasmic reticulum]
   Genes: ACSBG1

64. (No3)
   0.0095785 prot_O95573 [extracellular] + pmet_HMR_2947 [endoplasmic reticulum] -> (7Z)-tetradecenoyl-CoA [endoplasmic reticulum] + AMP [endoplasmic reticulum] + PPi [endoplasmic reticulum]
   Genes: ACSL3

65. (No4)
   0.0095785 prot_P33121 [extracellular] + pmet_HMR_2947 [endoplasmic reticulum] -> (7Z)-tetradecenoyl-CoA [endoplasmic reticulum] + AMP [endoplasmic reticulum] + PPi [endoplasmic reticulum]
   Genes: ACSL1

66. (arm)
   AMP + pentadecanoyl-CoA + PPi -> pmet_HMR_2948  (endoplasmic reticulum)
   Genes: ACSL4 or ACSBG1 or ACSL3 or ACSL1

67. (No1)
   0.00023148 prot_O60488 [extracellular] + pmet_HMR_2948 [endoplasmic reticulum] -> ATP [endoplasmic reticulum] + CoA [endoplasmic reticulum] + pentadecylic acid [endoplasmic reticulum]
   Genes: ACSL4

68. (reversible) (arm)
   ATP + CoA + pentadecylic acid -> pmet_HMR_2948_REV  (endoplasmic reticulum)
   Genes: ACSL4 or ACSBG1 or ACSL3 or ACSL1

69. (reversible) (No1)
   0.0095785 prot_O60488 [extracellular] + pmet_HMR_2948_REV [endoplasmic reticulum] -> AMP [endoplasmic reticulum] + pentadecanoyl-CoA [endoplasmic reticulum] + PPi [endoplasmic reticulum]
   Genes: ACSL4

70. (reversible) (No2)
   0.0095785 prot_Q96GR2 [extracellular] + pmet_HMR_2948_REV [endoplasmic reticulum] -> AMP [endoplasmic reticulum] + pentadecanoyl-CoA [endoplasmic reticulum] + PPi [endoplasmic reticulum]
   Genes: ACSBG1

71. (reversible) (No3)
   0.0095785 prot_O95573 [extracellular] + pmet_HMR_2948_REV [endoplasmic reticulum] -> AMP [endoplasmic reticulum] + pentadecanoyl-CoA [endoplasmic reticulum] + PPi [endoplasmic reticulum]
   Genes: ACSL3

72. (reversible) (No4)
   0.0095785 prot_P33121 [extracellular] + pmet_HMR_2948_REV [endoplasmic reticulum] -> AMP [endoplasmic reticulum] + pentadecanoyl-CoA [endoplasmic reticulum] + PPi [endoplasmic reticulum]
   Genes: ACSL1

73. (No2)
   0.00023148 prot_Q96GR2 [extracellular] + pmet_HMR_2948 [endoplasmic reticulum] -> ATP [endoplasmic reticulum] + CoA [endoplasmic reticulum] + pentadecylic acid [endoplasmic reticulum]
   Genes: ACSBG1

74. (No3)
   0.00023148 prot_O95573 [extracellular] + pmet_HMR_2948 [endoplasmic reticulum] -> ATP [endoplasmic reticulum] + CoA [endoplasmic reticulum] + pentadecylic acid [endoplasmic reticulum]
   Genes: ACSL3

75. (No4)
   0.00023148 prot_P33121 [extracellular] + pmet_HMR_2948 [endoplasmic reticulum] -> ATP [endoplasmic reticulum] + CoA [endoplasmic reticulum] + pentadecylic acid [endoplasmic reticulum]
   Genes: ACSL1

76. (arm)
   AMP + palmitoyl-CoA + PPi -> pmet_HMR_2949  (endoplasmic reticulum)
   Genes: ACSL4 or ACSBG1 or ACSL3 or ACSL1

77. (No1)
   0.00023148 prot_O60488 [extracellular] + pmet_HMR_2949 [endoplasmic reticulum] -> ATP [endoplasmic reticulum] + CoA [endoplasmic reticulum] + palmitate [endoplasmic reticulum]
   Genes: ACSL4

78. (reversible) (arm)
   ATP + CoA + palmitate -> pmet_HMR_2949_REV  (endoplasmic reticulum)
   Genes: ACSL4 or ACSBG1 or ACSL3 or ACSL1

79. (reversible) (No1)
   0.0095785 prot_O60488 [extracellular] + pmet_HMR_2949_REV [endoplasmic reticulum] -> AMP [endoplasmic reticulum] + palmitoyl-CoA [endoplasmic reticulum] + PPi [endoplasmic reticulum]
   Genes: ACSL4

80. (reversible) (No2)
   0.0095785 prot_Q96GR2 [extracellular] + pmet_HMR_2949_REV [endoplasmic reticulum] -> AMP [endoplasmic reticulum] + palmitoyl-CoA [endoplasmic reticulum] + PPi [endoplasmic reticulum]
   Genes: ACSBG1

81. (reversible) (No3)
   0.0095785 prot_O95573 [extracellular] + pmet_HMR_2949_REV [endoplasmic reticulum] -> AMP [endoplasmic reticulum] + palmitoyl-CoA [endoplasmic reticulum] + PPi [endoplasmic reticulum]
   Genes: ACSL3

82. (reversible) (No4)
   0.0095785 prot_P33121 [extracellular] + pmet_HMR_2949_REV [endoplasmic reticulum] -> AMP [endoplasmic reticulum] + palmitoyl-CoA [endoplasmic reticulum] + PPi [endoplasmic reticulum]
   Genes: ACSL1

83. (No2)
   0.00023148 prot_Q96GR2 [extracellular] + pmet_HMR_2949 [endoplasmic reticulum] -> ATP [endoplasmic reticulum] + CoA [endoplasmic reticulum] + palmitate [endoplasmic reticulum]
   Genes: ACSBG1

84. (No3)
   0.00023148 prot_O95573 [extracellular] + pmet_HMR_2949 [endoplasmic reticulum] -> ATP [endoplasmic reticulum] + CoA [endoplasmic reticulum] + palmitate [endoplasmic reticulum]
   Genes: ACSL3

85. (No4)
   0.00023148 prot_P33121 [extracellular] + pmet_HMR_2949 [endoplasmic reticulum] -> ATP [endoplasmic reticulum] + CoA [endoplasmic reticulum] + palmitate [endoplasmic reticulum]
   Genes: ACSL1

86. (arm)
   7-hexadecenoyl-CoA + AMP + PPi -> pmet_HMR_2951  (endoplasmic reticulum)
   Genes: ACSL4 or ACSBG1 or ACSL3 or ACSL1

87. (No1)
   0.00023148 prot_O60488 [extracellular] + pmet_HMR_2951 [endoplasmic reticulum] -> 7-palmitoleic acid [endoplasmic reticulum] + ATP [endoplasmic reticulum] + CoA [endoplasmic reticulum]
   Genes: ACSL4

88. (reversible) (arm)
   7-palmitoleic acid + ATP + CoA -> pmet_HMR_2951_REV  (endoplasmic reticulum)
   Genes: ACSL4 or ACSBG1 or ACSL3 or ACSL1

89. (reversible) (No1)
   0.0095785 prot_O60488 [extracellular] + pmet_HMR_2951_REV [endoplasmic reticulum] -> 7-hexadecenoyl-CoA [endoplasmic reticulum] + AMP [endoplasmic reticulum] + PPi [endoplasmic reticulum]
   Genes: ACSL4

90. (reversible) (No2)
   0.0095785 prot_Q96GR2 [extracellular] + pmet_HMR_2951_REV [endoplasmic reticulum] -> 7-hexadecenoyl-CoA [endoplasmic reticulum] + AMP [endoplasmic reticulum] + PPi [endoplasmic reticulum]
   Genes: ACSBG1

91. (reversible) (No3)
   0.0095785 prot_O95573 [extracellular] + pmet_HMR_2951_REV [endoplasmic reticulum] -> 7-hexadecenoyl-CoA [endoplasmic reticulum] + AMP [endoplasmic reticulum] + PPi [endoplasmic reticulum]
   Genes: ACSL3

92. (reversible) (No4)
   0.0095785 prot_P33121 [extracellular] + pmet_HMR_2951_REV [endoplasmic reticulum] -> 7-hexadecenoyl-CoA [endoplasmic reticulum] + AMP [endoplasmic reticulum] + PPi [endoplasmic reticulum]
   Genes: ACSL1

93. (No2)
   0.00023148 prot_Q96GR2 [extracellular] + pmet_HMR_2951 [endoplasmic reticulum] -> 7-palmitoleic acid [endoplasmic reticulum] + ATP [endoplasmic reticulum] + CoA [endoplasmic reticulum]
   Genes: ACSBG1

94. (No3)
   0.00023148 prot_O95573 [extracellular] + pmet_HMR_2951 [endoplasmic reticulum] -> 7-palmitoleic acid [endoplasmic reticulum] + ATP [endoplasmic reticulum] + CoA [endoplasmic reticulum]
   Genes: ACSL3

95. (No4)
   0.00023148 prot_P33121 [extracellular] + pmet_HMR_2951 [endoplasmic reticulum] -> 7-palmitoleic acid [endoplasmic reticulum] + ATP [endoplasmic reticulum] + CoA [endoplasmic reticulum]
   Genes: ACSL1

96. (arm)
   AMP + palmitoleoyl-CoA + PPi -> pmet_HMR_2952  (endoplasmic reticulum)
   Genes: ACSL4 or ACSBG1 or ACSL3 or ACSL1

97. (No1)
   0.00023148 prot_O60488 [extracellular] + pmet_HMR_2952 [endoplasmic reticulum] -> ATP [endoplasmic reticulum] + CoA [endoplasmic reticulum] + palmitolate [endoplasmic reticulum]
   Genes: ACSL4

98. (reversible) (arm)
   ATP + CoA + palmitolate -> pmet_HMR_2952_REV  (endoplasmic reticulum)
   Genes: ACSL4 or ACSBG1 or ACSL3 or ACSL1

99. (reversible) (No1)
   0.0095785 prot_O60488 [extracellular] + pmet_HMR_2952_REV [endoplasmic reticulum] -> AMP [endoplasmic reticulum] + palmitoleoyl-CoA [endoplasmic reticulum] + PPi [endoplasmic reticulum]
   Genes: ACSL4

100. (reversible) (No2)
   0.0095785 prot_Q96GR2 [extracellular] + pmet_HMR_2952_REV [endoplasmic reticulum] -> AMP [endoplasmic reticulum] + palmitoleoyl-CoA [endoplasmic reticulum] + PPi [endoplasmic reticulum]
   Genes: ACSBG1

101. (reversible) (No3)
   0.0095785 prot_O95573 [extracellular] + pmet_HMR_2952_REV [endoplasmic reticulum] -> AMP [endoplasmic reticulum] + palmitoleoyl-CoA [endoplasmic reticulum] + PPi [endoplasmic reticulum]
   Genes: ACSL3

102. (reversible) (No4)
   0.0095785 prot_P33121 [extracellular] + pmet_HMR_2952_REV [endoplasmic reticulum] -> AMP [endoplasmic reticulum] + palmitoleoyl-CoA [endoplasmic reticulum] + PPi [endoplasmic reticulum]
   Genes: ACSL1

103. (No2)
   0.00023148 prot_Q96GR2 [extracellular] + pmet_HMR_2952 [endoplasmic reticulum] -> ATP [endoplasmic reticulum] + CoA [endoplasmic reticulum] + palmitolate [endoplasmic reticulum]
   Genes: ACSBG1

104. (No3)
   0.00023148 prot_O95573 [extracellular] + pmet_HMR_2952 [endoplasmic reticulum] -> ATP [endoplasmic reticulum] + CoA [endoplasmic reticulum] + palmitolate [endoplasmic reticulum]
   Genes: ACSL3

105. (No4)
   0.00023148 prot_P33121 [extracellular] + pmet_HMR_2952 [endoplasmic reticulum] -> ATP [endoplasmic reticulum] + CoA [endoplasmic reticulum] + palmitolate [endoplasmic reticulum]
   Genes: ACSL1

106. (arm)
   AMP + heptadecanoyl-CoA + PPi -> pmet_HMR_2954  (endoplasmic reticulum)
   Genes: ACSL4 or ACSBG1 or ACSL3 or ACSL1

107. (No1)
   0.00023148 prot_O60488 [extracellular] + pmet_HMR_2954 [endoplasmic reticulum] -> ATP [endoplasmic reticulum] + CoA [endoplasmic reticulum] + margaric acid [endoplasmic reticulum]
   Genes: ACSL4

108. (reversible) (arm)
   ATP + CoA + margaric acid -> pmet_HMR_2954_REV  (endoplasmic reticulum)
   Genes: ACSL4 or ACSBG1 or ACSL3 or ACSL1

109. (reversible) (No1)
   0.0095785 prot_O60488 [extracellular] + pmet_HMR_2954_REV [endoplasmic reticulum] -> AMP [endoplasmic reticulum] + heptadecanoyl-CoA [endoplasmic reticulum] + PPi [endoplasmic reticulum]
   Genes: ACSL4

110. (reversible) (No2)
   0.0095785 prot_Q96GR2 [extracellular] + pmet_HMR_2954_REV [endoplasmic reticulum] -> AMP [endoplasmic reticulum] + heptadecanoyl-CoA [endoplasmic reticulum] + PPi [endoplasmic reticulum]
   Genes: ACSBG1

111. (reversible) (No3)
   0.0095785 prot_O95573 [extracellular] + pmet_HMR_2954_REV [endoplasmic reticulum] -> AMP [endoplasmic reticulum] + heptadecanoyl-CoA [endoplasmic reticulum] + PPi [endoplasmic reticulum]
   Genes: ACSL3

112. (reversible) (No4)
   0.0095785 prot_P33121 [extracellular] + pmet_HMR_2954_REV [endoplasmic reticulum] -> AMP [endoplasmic reticulum] + heptadecanoyl-CoA [endoplasmic reticulum] + PPi [endoplasmic reticulum]
   Genes: ACSL1

113. (No2)
   0.00023148 prot_Q96GR2 [extracellular] + pmet_HMR_2954 [endoplasmic reticulum] -> ATP [endoplasmic reticulum] + CoA [endoplasmic reticulum] + margaric acid [endoplasmic reticulum]
   Genes: ACSBG1

114. (No3)
   0.00023148 prot_O95573 [extracellular] + pmet_HMR_2954 [endoplasmic reticulum] -> ATP [endoplasmic reticulum] + CoA [endoplasmic reticulum] + margaric acid [endoplasmic reticulum]
   Genes: ACSL3

115. (No4)
   0.00023148 prot_P33121 [extracellular] + pmet_HMR_2954 [endoplasmic reticulum] -> ATP [endoplasmic reticulum] + CoA [endoplasmic reticulum] + margaric acid [endoplasmic reticulum]
   Genes: ACSL1

116. (arm)
   (10Z)-heptadecenoic acid + ATP + CoA -> pmet_HMR_2955  (endoplasmic reticulum)
   Genes: ACSL4 or ACSBG1 or ACSL3 or ACSL1

117. (No1)
   0.0095785 prot_O60488 [extracellular] + pmet_HMR_2955 [endoplasmic reticulum] -> (10Z)-heptadecenoyl-CoA [endoplasmic reticulum] + AMP [endoplasmic reticulum] + PPi [endoplasmic reticulum]
   Genes: ACSL4

118. (reversible) (arm)
   (10Z)-heptadecenoyl-CoA + AMP + PPi -> pmet_HMR_2955_REV  (endoplasmic reticulum)
   Genes: ACSL4 or ACSBG1 or ACSL3 or ACSL1

119. (reversible) (No1)
   0.00023148 prot_O60488 [extracellular] + pmet_HMR_2955_REV [endoplasmic reticulum] -> (10Z)-heptadecenoic acid [endoplasmic reticulum] + ATP [endoplasmic reticulum] + CoA [endoplasmic reticulum]
   Genes: ACSL4

120. (reversible) (No2)
   0.00023148 prot_Q96GR2 [extracellular] + pmet_HMR_2955_REV [endoplasmic reticulum] -> (10Z)-heptadecenoic acid [endoplasmic reticulum] + ATP [endoplasmic reticulum] + CoA [endoplasmic reticulum]
   Genes: ACSBG1

121. (reversible) (No3)
   0.00023148 prot_O95573 [extracellular] + pmet_HMR_2955_REV [endoplasmic reticulum] -> (10Z)-heptadecenoic acid [endoplasmic reticulum] + ATP [endoplasmic reticulum] + CoA [endoplasmic reticulum]
   Genes: ACSL3

122. (reversible) (No4)
   0.00023148 prot_P33121 [extracellular] + pmet_HMR_2955_REV [endoplasmic reticulum] -> (10Z)-heptadecenoic acid [endoplasmic reticulum] + ATP [endoplasmic reticulum] + CoA [endoplasmic reticulum]
   Genes: ACSL1

123. (No2)
   0.0095785 prot_Q96GR2 [extracellular] + pmet_HMR_2955 [endoplasmic reticulum] -> (10Z)-heptadecenoyl-CoA [endoplasmic reticulum] + AMP [endoplasmic reticulum] + PPi [endoplasmic reticulum]
   Genes: ACSBG1

124. (No3)
   0.0095785 prot_O95573 [extracellular] + pmet_HMR_2955 [endoplasmic reticulum] -> (10Z)-heptadecenoyl-CoA [endoplasmic reticulum] + AMP [endoplasmic reticulum] + PPi [endoplasmic reticulum]
   Genes: ACSL3

125. (No4)
   0.0095785 prot_P33121 [extracellular] + pmet_HMR_2955 [endoplasmic reticulum] -> (10Z)-heptadecenoyl-CoA [endoplasmic reticulum] + AMP [endoplasmic reticulum] + PPi [endoplasmic reticulum]
   Genes: ACSL1

126. (arm)
   9-heptadecenoyl-CoA + AMP + PPi -> pmet_HMR_2956  (endoplasmic reticulum)
   Genes: ACSL4 or ACSBG1 or ACSL3 or ACSL1

127. (No1)
   0.00023148 prot_O60488 [extracellular] + pmet_HMR_2956 [endoplasmic reticulum] -> 9-heptadecylenic acid [endoplasmic reticulum] + ATP [endoplasmic reticulum] + CoA [endoplasmic reticulum]
   Genes: ACSL4

128. (reversible) (arm)
   9-heptadecylenic acid + ATP + CoA -> pmet_HMR_2956_REV  (endoplasmic reticulum)
   Genes: ACSL4 or ACSBG1 or ACSL3 or ACSL1

129. (reversible) (No1)
   0.0095785 prot_O60488 [extracellular] + pmet_HMR_2956_REV [endoplasmic reticulum] -> 9-heptadecenoyl-CoA [endoplasmic reticulum] + AMP [endoplasmic reticulum] + PPi [endoplasmic reticulum]
   Genes: ACSL4

130. (reversible) (No2)
   0.0095785 prot_Q96GR2 [extracellular] + pmet_HMR_2956_REV [endoplasmic reticulum] -> 9-heptadecenoyl-CoA [endoplasmic reticulum] + AMP [endoplasmic reticulum] + PPi [endoplasmic reticulum]
   Genes: ACSBG1

131. (reversible) (No3)
   0.0095785 prot_O95573 [extracellular] + pmet_HMR_2956_REV [endoplasmic reticulum] -> 9-heptadecenoyl-CoA [endoplasmic reticulum] + AMP [endoplasmic reticulum] + PPi [endoplasmic reticulum]
   Genes: ACSL3

132. (reversible) (No4)
   0.0095785 prot_P33121 [extracellular] + pmet_HMR_2956_REV [endoplasmic reticulum] -> 9-heptadecenoyl-CoA [endoplasmic reticulum] + AMP [endoplasmic reticulum] + PPi [endoplasmic reticulum]
   Genes: ACSL1

133. (No2)
   0.00023148 prot_Q96GR2 [extracellular] + pmet_HMR_2956 [endoplasmic reticulum] -> 9-heptadecylenic acid [endoplasmic reticulum] + ATP [endoplasmic reticulum] + CoA [endoplasmic reticulum]
   Genes: ACSBG1

134. (No3)
   0.00023148 prot_O95573 [extracellular] + pmet_HMR_2956 [endoplasmic reticulum] -> 9-heptadecylenic acid [endoplasmic reticulum] + ATP [endoplasmic reticulum] + CoA [endoplasmic reticulum]
   Genes: ACSL3

135. (No4)
   0.00023148 prot_P33121 [extracellular] + pmet_HMR_2956 [endoplasmic reticulum] -> 9-heptadecylenic acid [endoplasmic reticulum] + ATP [endoplasmic reticulum] + CoA [endoplasmic reticulum]
   Genes: ACSL1

136. (arm)
   AMP + PPi + stearoyl-CoA -> pmet_HMR_2957  (endoplasmic reticulum)
   Genes: ACSL4 or ACSBG1 or ACOT2 or ACSL3 or ACSL1

137. (No1)
   0.00023148 prot_O60488 [extracellular] + pmet_HMR_2957 [endoplasmic reticulum] -> ATP [endoplasmic reticulum] + CoA [endoplasmic reticulum] + stearate [endoplasmic reticulum]
   Genes: ACSL4

138. (reversible) (arm)
   ATP + CoA + stearate -> pmet_HMR_2957_REV  (endoplasmic reticulum)
   Genes: ACSL4 or ACSBG1 or ACOT2 or ACSL3 or ACSL1

139. (reversible) (No1)
   0.0095785 prot_O60488 [extracellular] + pmet_HMR_2957_REV [endoplasmic reticulum] -> AMP [endoplasmic reticulum] + PPi [endoplasmic reticulum] + stearoyl-CoA [endoplasmic reticulum]
   Genes: ACSL4

140. (reversible) (No2)
   0.0095785 prot_Q96GR2 [extracellular] + pmet_HMR_2957_REV [endoplasmic reticulum] -> AMP [endoplasmic reticulum] + PPi [endoplasmic reticulum] + stearoyl-CoA [endoplasmic reticulum]
   Genes: ACSBG1

141. (reversible) (No3)
   8.4175e-07 prot_P49753 [extracellular] + pmet_HMR_2957_REV [endoplasmic reticulum] -> AMP [endoplasmic reticulum] + PPi [endoplasmic reticulum] + stearoyl-CoA [endoplasmic reticulum]
   Genes: ACOT2